Pathway: Dioxin degradation - Streptomyces sp. S1D4-11
KEGG pathway stsd00621
Organism: Streptomyces sp. S1D4-11 (Prokaryotes > Bacteria > Actinomycetota > Streptomyces)
Projected from a reference pathway through KEGG orthologs, so not all of it need apply to this organism.
Class: Metabolism > Xenobiotics biodegradation and metabolism

Dioxins and dioxin-like compounds, including PCDDs, PCDFs and PCBs, are persistent organic pollutants (POPs) that are resistant to environmental degradation. However, POPs can be degraded by certain microorganisms with acquisition of a novel set of enzymes, such as biphenyl degradation by Paraburkholderia xenovorans LB400 involving four novel enzymes encoded in operon-like structures. DDT, another POP, and carbazol are also known to be degraded in similar pathways.

## Reactions
  2-Hydroxy-2,4-pentadienoate => 4-Hydroxy-2-oxopentanoate. 2-Hydroxy-2,4-pentadienoate + H2O <=> 4-Hydroxy-2-oxopentanoate (R02601, EC 4.2.1.80). Catalysed by 2-keto-4-pentenoate hydratase: HEP87_52280.
  4-Hydroxy-2-oxopentanoate => Pyruvate + Acetaldehyde. Acetaldehyde + Pyruvate <=> 4-Hydroxy-2-oxopentanoate (R00750, EC 4.1.3.39). Catalysed by 4-hydroxy 2-oxovalerate aldolase: dmpG (HEP87_09915).
  2-Hydroxymuconate <=> gamma-Oxalocrotonate (R03966, EC 5.3.2.6). Catalysed by 4-oxalocrotonate tautomerase: HEP87_08280, HEP87_40510.
